phenylalanine synthesis, tyrosine synthesis in Arabidopsis thaliana
Subsystem of Result_Arabidopsis_CoreModel (ankueken/SCC), a genome-scale metabolic model of Arabidopsis thaliana. It holds 3 reactions and 4 genes.

reaction | equation | compartment | EC | gene rule | PMID
CHRM_c: CHR mutase | Chorismate => Prephenate | chloroplast | 5.4.99.5 | CM1 [AT3G29200] or CM2 [AT5G10870] or CM3 [AT1G69370] | -
GPAT_h: Glu:PRE aminotransferase | Glutamate + Prephenate => alpha-Ketoglutarate, 2-Oxoglutarate + Arogenate | chloroplast | 2.6.1.79 | AAT [AT2G22250] | -
GPAT_h_rev: Glu:PRE aminotransferase | alpha-Ketoglutarate, 2-Oxoglutarate + Arogenate => Glutamate + Prephenate | chloroplast | 2.6.1.79 | AAT [AT2G22250] | -